Path2Models BMID000000141937: Dioxin degradation
Organism: Campylobacter curvus (strain 525.92)
3 reactions and 3 genes.
The model assigns no subsystems; reactions are grouped by the KEGG pathway of their KEGG reaction, so a group may be only a fragment of its pathway. Arrows are two-way because the pipeline did not curate directions.

- H(+) + NADH(2-) + acetyl-CoA(4-) ⇌ CoA + acetaldehyde + NAD(+) in the intracellular. acetaldehyde:NAD+ oxidoreductase (CoA-acetylating) (EC 1.2.1.10), encoded by MetaCyc_GJ9P_1267_MONOMER. KEGG R00228.
- (3E)-2-oxohex-3-enedioate ⇌ (3E)-2-oxohex-3-enedioate in the intracellular. R03966 (EC 5.3.2.-, 5.3.2.6), encoded by CCV52592_0859 or CCV52592_1455. KEGG R03966.
- H(+) + (3E)-2-oxohex-3-enedioate ⇌ CO(2) + 2-Hydroxy-2,4-pentadienoate in the intracellular. 4-Oxalocrotonate carboxy-lyase (EC 4.1.1.77), no gene assigned. KEGG R02602.